Glycerophospholipid metabolism in an organism or community that the file does not name
Subsystem of B_hansenii (behzadk/ParaGEM), a genome-scale metabolic model of an organism or community that the file does not name. It holds 91 reactions and 14 genes.
The model file names no subsystems; reactions are grouped by the subsystem or pathway that their identifiers have in BiGG, VMH, KEGG or MetaCyc, so a group may be only a fragment of its pathway.

- 2-Acyl-sn-glycero-3-phosphoethanolamine (n-C16:1) + ATP + Hexadecenoate (n-C16:1) -> AMP + Phosphatidylethanolamine (dihexadec-9enoyl, n-C16:1) + Diphosphate in the cytosol. 2-acyl-glycerophospho-ethanolamine acyltransferase (n-C16:1), no gene assigned.
- H+ + Myristoyl-ACP (n-C14:0ACP) + Phosphate -> Acyl carrier protein + Tetradecanoyl-phosphate (n-C14:0) in the cytosol. Acyl-(acyl carrier protein):phosphate acyltransferase (C14:0), no gene assigned.
- Glycerol 3-phosphate + Tetradecanoyl-phosphate (n-C14:0) -> 1-tetradecanoyl-sn-glycerol 3-phosphate + H+ + Phosphate in the cytosol. Acyl-phosphate:glycerol-3-phosphate acyltransferase (C14:0), encoded by EEX21731_1.
- 1-tetradecanoyl-sn-glycerol 3-phosphate + Myristoyl-ACP (n-C14:0ACP) -> Acyl carrier protein + 1,2-ditetradecanoyl-sn-glycerol 3-phosphate in the cytosol. 1-tetradecanoyl-sn-glycerol 3-phosphate O-acyltransferase (n-C14:0) (EC 2.3.1.51), encoded by EEX22391_1.
- CTP + H+ + 1,2-ditetradecanoyl-sn-glycerol 3-phosphate -> CDP-1,2-ditetradecanoylglycerol + Diphosphate in the cytosol. CDP-diacylglycerol synthetase (n-C14:0) (EC 2.7.7.41), encoded by EEX20662_1 or EEX21607_1.
- CDP-1,2-ditetradecanoylglycerol + Glycerol 3-phosphate -> CMP + H+ + Phosphatidylglycerophosphate (ditetradecanoyl, n-C14:0) in the cytosol. Phosphatidylglycerol synthase (n-C14:0), encoded by EEX20539_1 or EEX22688_1.
- CDP-1,2-ditetradecanoylglycerol + L-Serine -> CMP + H+ + Phosphatidylserine (ditetradecanoyl, n-C14:0) in the cytosol. Phosphatidylserine syntase (n-C14:0), no gene assigned.
- H+ + Phosphatidylserine (ditetradecanoyl, n-C14:0) -> CO2 + Phosphatidylethanolamine (ditetradecanoyl, n-C14:0) in the cytosol. Phosphatidylserine decarboxylase (n-C14:0), no gene assigned.
- H2O + Tetradecanoyl-phosphate (n-C14:0) -> 2 H+ + Phosphate + Tetradecanoate (n-C14:0) in the cytosol. Acylphosphatase (C14:0), encoded by EEX21276_1.
- H+ + Palmitoyl-ACP (n-C16:0ACP) + Phosphate -> Acyl carrier protein + Hexadecanoyl-phosphate (n-C16:0) in the cytosol. Acyl-(acyl carrier protein):phosphate acyltransferase (C16:0), no gene assigned.
- H2O + Hexadecanoyl-phosphate (n-C16:0) -> 2 H+ + Hexadecanoate (n-C16:0) + Phosphate in the cytosol. Acylphosphatase (C16:0), encoded by EEX21276_1.
- 2-Acyl-sn-glycero-3-phosphoethanolamine (n-C16:0) + ATP + Hexadecanoate (n-C16:0) -> AMP + Phosphatidylethanolamine (dihexadecanoyl, n-C16:0) + Diphosphate in the cytosol. 2-acyl-glycerophospho-ethanolamine acyltransferase (n-C16:0) (EC 2.3.1.40), no gene assigned.
- 1,2-Diacyl-sn-glycerol (didodecanoyl, n-C12:0) + ATP -> ADP + H+ + 1,2-didodecanoyl-sn-glycerol 3-phosphate in the cytosol. Diacylglycerol kinase (n-C12:0), no gene assigned.
- CTP + H+ + 1,2-didodecanoyl-sn-glycerol 3-phosphate -> CDP-1,2-didodecanoylglycerol + Diphosphate in the cytosol. CDP-diacylglycerol synthetase (n-C12:0) (EC 2.7.7.41), encoded by EEX20662_1 or EEX21607_1.
- CDP-1,2-didodecanoylglycerol + Glycerol 3-phosphate -> CMP + H+ + Phosphatidylglycerophosphate (didodecanoyl, n-C12:0) in the cytosol. Phosphatidylglycerol synthase (n-C12:0) (EC 2.7.8.5), encoded by EEX20539_1 or EEX22688_1.
- H2O + Phosphatidylglycerophosphate (didodecanoyl, n-C12:0) -> Phosphatidylglycerol (didodecanoyl, n-C12:0) + Phosphate in the cytosol. Phosphatidylglycerol phosphate phosphatase (n-C14:0) (EC 3.1.3.27), no gene assigned.
- 1,2-Diacyl-sn-glycerol (ditetradecanoyl, n-C14:0) + ATP -> ADP + H+ + 1,2-ditetradecanoyl-sn-glycerol 3-phosphate in the cytosol. Diacylglycerol kinase (n-C14:0), no gene assigned.
- 1,2-Diacyl-sn-glycerol (dihexadec-9-enoyl, n-C16:1) + ATP -> ADP + H+ + 1,2-dihexadec-9-enoyl-sn-glycerol 3-phosphate in the cytosol. Diacylglycerol kinase (n-C16:1), no gene assigned.
- CTP + H+ + 1,2-dihexadec-9-enoyl-sn-glycerol 3-phosphate -> CDP-1,2-dihexadec-9-enoylglycerol + Diphosphate in the cytosol. CDP-diacylglycerol synthetase (n-C16:1) (EC 2.7.7.41), encoded by EEX20662_1 or EEX21607_1.
- CDP-1,2-dihexadec-9-enoylglycerol + Glycerol 3-phosphate -> CMP + H+ + Phosphatidylglycerophosphate (dihexadec-9-enoyl, n-C16:1) in the cytosol. Phosphatidylglycerol synthase (n-C16:1) (EC 2.7.8.5), encoded by EEX20539_1 or EEX22688_1.
- H2O + Phosphatidylglycerophosphate (dihexadec-9-enoyl, n-C16:1) -> Phosphatidylglycerol (dihexadec-9-enoyl, n-C16:1) + Phosphate in the cytosol. Phosphatidylglycerol phosphate phosphatase (n-C16:1) (EC 3.1.3.27), no gene assigned.
- 1,2-Diacyl-sn-glycerol (dioctadecanoyl, n-C18:0) + ATP -> ADP + H+ + 1,2-dioctadecanoyl-sn-glycerol 3-phosphate in the cytosol. Diacylglycerol kinase (n-C18:0), no gene assigned.
- CTP + H+ + 1,2-dioctadecanoyl-sn-glycerol 3-phosphate -> CDP-1,2-dioctadecanoylglycerol + Diphosphate in the cytosol. CDP-diacylglycerol synthetase (n-C18:0) (EC 2.7.7.41), encoded by EEX20662_1 or EEX21607_1.
- CDP-1,2-dioctadecanoylglycerol + Glycerol 3-phosphate -> CMP + H+ + Phosphatidylglycerophosphate (dioctadecanoyl, n-C18:0) in the cytosol. Phosphatidylglycerol synthase (n-C18:0) (EC 2.7.8.5), encoded by EEX20539_1 or EEX22688_1.
- H2O + Phosphatidylglycerophosphate (dioctadecanoyl, n-C18:0) -> Phosphatidylglycerol (dioctadecanoyl, n-C18:0) + Phosphate in the cytosol. Phosphatidylglycerol phosphate phosphatase (n-C18:0) (EC 3.1.3.27), no gene assigned.
- CDP-1,2-dioctadecanoylglycerol + L-Serine -> CMP + H+ + Phosphatidylserine (dioctadecanoyl, n-C18:0) in the cytosol. Phosphatidylserine syntase (n-C18:0) (EC 2.7.8.8), no gene assigned.
- H+ + Phosphatidylserine (dioctadecanoyl, n-C18:0) -> CO2 + Phosphatidylethanolamine (dioctadecanoyl, n-C18:0) in the cytosol. Phosphatidylserine decarboxylase (n-C18:0) (EC 4.1.1.65), no gene assigned.
- 1,2-Diacyl-sn-glycerol (dioctadec-11-enoyl, n-C18:1) + ATP -> ADP + H+ + 1,2-dioctadec-11-enoyl-sn-glycerol 3-phosphate in the cytosol. Diacylglycerol kinase (n-C18:1), no gene assigned.
- CTP + H+ + 1,2-dioctadec-11-enoyl-sn-glycerol 3-phosphate -> CDP-1,2-dioctadec-11-enoylglycerol + Diphosphate in the cytosol. CDP-diacylglycerol synthetase (n-C18:1) (EC 2.7.7.41), encoded by EEX20662_1 or EEX21607_1.
- CDP-1,2-dioctadec-11-enoylglycerol + Glycerol 3-phosphate -> CMP + H+ + Phosphatidylglycerophosphate (dioctadec-11-enoyl, n-C18:1) in the cytosol. Phosphatidylglycerol synthase (n-C18:1) (EC 2.7.8.5), encoded by EEX20539_1 or EEX22688_1.
- H2O + Phosphatidylglycerophosphate (dioctadec-11-enoyl, n-C18:1) -> Phosphatidylglycerol (dioctadec-11-enoyl, n-C18:1) + Phosphate in the cytosol. Phosphatidylglycerol phosphate phosphatase (n-C18:1) (EC 3.1.3.27), no gene assigned.
- 2-tetradecanoyl-sn-glycerol 3-phosphate + H2O -> Glycerol 3-phosphate + 2 H+ + Tetradecanoate (n-C14:0) in the cytosol. Lysophospholipase L2 (2-acylglycerophosphotidate, n-C14:0) (EC 3.1.1.5), no gene assigned.
- Dodecanoyl-ACP (n-C12:0ACP) + Glycerol 3-phosphate -> 1-dodecanoyl-sn-glycerol 3-phosphate + Acyl carrier protein in the cytosol. Glycerol-3-phosphate acyltransferase (C12:0) (EC 2.3.1.15), encoded by EEX21680_1.
- 1-dodecanoyl-sn-glycerol 3-phosphate + Dodecanoyl-ACP (n-C12:0ACP) -> Acyl carrier protein + 1,2-didodecanoyl-sn-glycerol 3-phosphate in the cytosol. 1-tetradecanoyl-sn-glycerol 3-phosphate O-acyltransferase (n-C12:0) (EC 2.3.1.51), encoded by EEX22391_1.
- Glycerol 3-phosphate + Myristoyl-ACP (n-C14:0ACP) -> 1-tetradecanoyl-sn-glycerol 3-phosphate + Acyl carrier protein in the cytosol. Glycerol-3-phosphate acyltransferase (C14:0) (EC 2.3.1.15), encoded by EEX21680_1.
- Glycerol 3-phosphate + Palmitoyl-ACP (n-C16:0ACP) -> 1-hexadecanoyl-sn-glycerol 3-phosphate + Acyl carrier protein in the cytosol. Glycerol-3-phosphate acyltransferase (C16:0) (EC 2.3.1.15), encoded by EEX21680_1.
- 1-hexadecanoyl-sn-glycerol 3-phosphate + Palmitoyl-ACP (n-C16:0ACP) -> Acyl carrier protein + 1,2-dihexadecanoyl-sn-glycerol 3-phosphate in the cytosol. 1-hexadecanoyl-sn-glycerol 3-phosphate O-acyltransferase (n-C16:0) (EC 2.3.1.51), encoded by EEX22391_1.
- CTP + H+ + 1,2-dihexadecanoyl-sn-glycerol 3-phosphate -> CDP-1,2-dihexadecanoylglycerol + Diphosphate in the cytosol. CDP-diacylglycerol synthetase (n-C16:0) (EC 2.7.7.41), encoded by EEX20662_1 or EEX21607_1.
- CDP-1,2-dihexadecanoylglycerol + Glycerol 3-phosphate -> CMP + H+ + Phosphatidylglycerophosphate (dihexadecanoyl, n-C16:0) in the cytosol. Phosphatidylglycerol synthase (n-C16:0) (EC 2.7.8.5), encoded by EEX20539_1 or EEX22688_1.
- H2O + Phosphatidylglycerophosphate (dihexadecanoyl, n-C16:0) -> Phosphatidylglycerol (dihexadecanoyl, n-C16:0) + Phosphate in the cytosol. Phosphatidylglycerol phosphate phosphatase (n-C16:0) (EC 3.1.3.27), no gene assigned.
- Glycerol 3-phosphate + Cis-hexadec-9-enoyl-[acyl-carrier protein] (n-C16:1) -> 1-hexadec-9-enoyl-sn-glycerol 3-phosphate + Acyl carrier protein in the cytosol. Glycerol-3-phosphate acyltransferase (C16:1) (EC 2.3.1.15), encoded by EEX21680_1.
- 1-hexadec-9-enoyl-sn-glycerol 3-phosphate + Cis-hexadec-9-enoyl-[acyl-carrier protein] (n-C16:1) -> Acyl carrier protein + 1,2-dihexadec-9-enoyl-sn-glycerol 3-phosphate in the cytosol. 1-hexadec-7-enoyl-sn-glycerol 3-phosphate O-acyltransferase (n-C16:1) (EC 2.3.1.51), encoded by EEX22391_1.
- Glycerol 3-phosphate + Octadecanoyl-ACP (n-C18:0ACP) -> 1-octadecanoyl-sn-glycerol 3-phosphate + Acyl carrier protein in the cytosol. Glycerol-3-phosphate acyltransferase (C18:0) (EC 2.3.1.15), encoded by EEX21680_1.
- 1-octadecanoyl-sn-glycerol 3-phosphate + Octadecanoyl-ACP (n-C18:0ACP) -> Acyl carrier protein + 1,2-dioctadecanoyl-sn-glycerol 3-phosphate in the cytosol. 1-octadecanoyl-sn-glycerol 3-phosphate O-acyltransferase (n-C18:0) (EC 2.3.1.51), encoded by EEX22391_1.
- Glycerol 3-phosphate + Cis-octadec-11-enoyl-[acyl-carrier protein] (n-C18:1) -> 1-octadec-11-enoyl-sn-glycerol 3-phosphate + Acyl carrier protein in the cytosol. Glycerol-3-phosphate acyltransferase (C18:1) (EC 2.3.1.15), encoded by EEX21680_1.
- 1-octadec-11-enoyl-sn-glycerol 3-phosphate + Cis-octadec-11-enoyl-[acyl-carrier protein] (n-C18:1) -> Acyl carrier protein + 1,2-dioctadec-11-enoyl-sn-glycerol 3-phosphate in the cytosol. 1-octadec-7-enoyl-sn-glycerol 3-phosphate O-acyltransferase (n-C18:1) (EC 2.3.1.51), encoded by EEX22391_1.
- Glycerol 3-phosphate + NAD+ <-> Dihydroxyacetone phosphate + H+ + NADH in the cytosol. Glycerol-3-phosphate dehydrogenase (NAD) (EC 1.1.1.94), encoded by EEX21732_1 or EEX22060_1.
- 2-octadec-11-enoyl-sn-glycerol 3-phosphate + H2O -> Glycerol 3-phosphate + 2 H+ + Octadecenoate (n-C18:1) in the cytosol. Lysophospholipase L2 (2-acylglycerophosphotidate, n-C18:1), no gene assigned.
- 2-Acyl-sn-glycero-3-phosphoethanolamine (n-C18:1) + ATP + Octadecenoate (n-C18:1) -> AMP + Phosphatidylethanolamine (dioctadec-11-enoyl, n-C18:1) + Diphosphate in the cytosol. 2-acyl-glycerophospho-ethanolamine acyltransferase (n-C18:1), no gene assigned.
- 2-Acyl-sn-glycero-3-phosphoethanolamine (n-C14:0) + H2O -> Sn-Glycero-3-phosphoethanolamine + H+ + Tetradecanoate (n-C14:0) in the cytosol. Lysophospholipase L2 (2-acylglycerophosphoethanolamine, n-C14:0), no gene assigned.
- Sn-Glycero-3-phosphoethanolamine + H2O -> Ethanolamine + Glycerol 3-phosphate + H+ in the cytosol. Glycerophosphodiester phosphodiesterase (Glycerophosphoethanolamine) (EC 3.1.4.46), encoded by EEX20800_1 or EEX22192_1 or EEX22607_1.
- 2-Acyl-sn-glycero-3-phosphoglycerol (n-C12:0) + H2O -> Dodecanoate (n-C12:0) + Glycerophosphoglycerol + H+ in the cytosol. Lysophospholipase L2 (2-acylglycerophosphoglycerol, n-C12:0), no gene assigned.
- 2-Acyl-sn-glycero-3-phosphoethanolamine (n-C12:0) + ATP + Dodecanoate (n-C12:0) -> AMP + Phosphatidylethanolamine (didodecanoyl, n-C12:0) + Diphosphate in the cytosol. 2-acyl-glycerophospho-ethanolamine acyltransferase (n-C12:0), no gene assigned.
- Glycerophosphoglycerol + H2O -> Glycerol + Glycerol 3-phosphate + H+ in the cytosol. Glycerophosphodiester phosphodiesterase (Glycerophosphoglycerol) (EC 3.1.4.46), encoded by EEX20800_1 or EEX22192_1 or EEX22607_1.
- H2O + Phosphatidylglycerophosphate (didodecanoyl, n-C12:0) -> Phosphatidylglycerol (didodecanoyl, n-C12:0) + Phosphate in the periplasm. Phosphatidylglycerol phosphate phosphatase (periplasm, n-C14:0) (EC 3.1.3.27), no gene assigned.
- 2 Phosphatidylglycerol (didodecanoyl, n-C12:0) <-> Cardiolipin (tetradodecanoyl, n-C12:0) + Glycerol in the periplasm. Cardiolipin synthase (periplasmic, n-C12:0), encoded by EEX22736_1.
- Cardiolipin (tetradodecanoyl, n-C12:0) + H2O -> H+ + 1,2-didodecanoyl-sn-glycerol 3-phosphate + Phosphatidylglycerol (didodecanoyl, n-C12:0) in the periplasm. Cardiolipin hydrolase (periplasm, n-C12:0), no gene assigned.
- H2O + 1,2-didodecanoyl-sn-glycerol 3-phosphate -> 1,2-Diacyl-sn-glycerol (didodecanoyl, n-C12:0) + Phosphate in the periplasm. Phosphatidate phosphatase (periplasmic, n-C12:0), no gene assigned.
- H2O + Phosphatidylglycerol (didodecanoyl, n-C12:0) -> 2-Acyl-sn-glycero-3-phosphoglycerol (n-C12:0) + Dodecanoate (n-C12:0) + H+ in the periplasm. Phospholipase A1 (phosphatidylglycerol, n-C12:0) (periplasm), no gene assigned.
- 2 Phosphatidylglycerol (ditetradecanoyl, n-C14:0) <-> Cardiolipin (tetratetradecanoyl, n-C14:0) + Glycerol in the periplasm. Cardiolipin synthase (periplasmic, n-C14:0), encoded by EEX22736_1.
- Cardiolipin (tetratetradecanoyl, n-C14:0) + H2O -> H+ + 1,2-ditetradecanoyl-sn-glycerol 3-phosphate + Phosphatidylglycerol (ditetradecanoyl, n-C14:0) in the periplasm. Cardiolipin hydrolase (periplasm, n-C14:0), no gene assigned.
- H2O + 1,2-ditetradecanoyl-sn-glycerol 3-phosphate -> 1,2-Diacyl-sn-glycerol (ditetradecanoyl, n-C14:0) + Phosphate in the periplasm. Phosphatidate phosphatase (periplasmic, n-C14:0), no gene assigned.
- H2O + 1,2-ditetradecanoyl-sn-glycerol 3-phosphate -> 2-tetradecanoyl-sn-glycerol 3-phosphate + Tetradecanoate (n-C14:0) in the periplasm. Phospholipase A1 (phosphatidate, n-C14:0) (periplasm) (EC 3.1.1.32), no gene assigned.
- 2 Phosphatidylglycerol (dihexadecanoyl, n-C16:0) <-> Cardiolipin (tetrahexadecanoyl, n-C16:0) + Glycerol in the periplasm. Cardiolipin synthase (periplasmic, n-C16:0), encoded by EEX22736_1.
- Cardiolipin (tetrahexadecanoyl, n-C16:0) + H2O -> H+ + 1,2-dihexadecanoyl-sn-glycerol 3-phosphate + Phosphatidylglycerol (dihexadecanoyl, n-C16:0) in the periplasm. Cardiolipin hydrolase (periplasm, n-C16:0), no gene assigned.
- H2O + 1,2-dihexadecanoyl-sn-glycerol 3-phosphate -> 1-hexadecanoyl-sn-glycerol 3-phosphate + H+ + Hexadecanoate (n-C16:0) in the periplasm. Phospholipase A2 (phosphatidate, n-C16:0) (periplasm) (EC 3.1.1.4), no gene assigned.
- 1-hexadecanoyl-sn-glycerol 3-phosphate + H2O -> Glycerol 3-phosphate + H+ + Hexadecanoate (n-C16:0) in the periplasm. Lysophospholipase L1 (2-acylglycerophosphotidate, n-C16:0) (periplasm) (EC 3.1.1.5), no gene assigned.
- 2 Phosphatidylglycerol (dihexadec-9-enoyl, n-C16:1) <-> Cardiolipin (tetrahexadec-9-enoyl, n-C16:1) + Glycerol in the periplasm. Cardiolipin synthase (periplasmic, n-C16:1), encoded by EEX22736_1.
- Cardiolipin (tetrahexadec-9-enoyl, n-C16:1) + H2O -> H+ + 1,2-dihexadec-9-enoyl-sn-glycerol 3-phosphate + Phosphatidylglycerol (dihexadec-9-enoyl, n-C16:1) in the periplasm. Cardiolipin hydrolase (periplasm, n-C16:1), no gene assigned.
- H2O + 1,2-dihexadec-9-enoyl-sn-glycerol 3-phosphate -> 1,2-Diacyl-sn-glycerol (dihexadec-9-enoyl, n-C16:1) + Phosphate in the periplasm. Phosphatidate phosphatase (periplasmic, n-C16:1), no gene assigned.
- H2O + 1,2-dihexadec-9-enoyl-sn-glycerol 3-phosphate -> 1-hexadec-9-enoyl-sn-glycerol 3-phosphate + H+ + Hexadecenoate (n-C16:1) in the periplasm. Phospholipase A2 (phosphatidate, n-C16:1) (periplasm), no gene assigned.
- 1-hexadec-9-enoyl-sn-glycerol 3-phosphate + H2O -> Glycerol 3-phosphate + H+ + Hexadecenoate (n-C16:1) in the periplasm. Lysophospholipase L1 (2-acylglycerophosphotidate, n-C16:1) (periplasm), no gene assigned.
- 2 Phosphatidylglycerol (dioctadecanoyl, n-C18:0) <-> Cardiolipin (tetraoctadecanoyl, n-C18:0) + Glycerol in the periplasm. Cardiolipin synthase (periplasmic, n-C18:0), encoded by EEX22736_1.
- Cardiolipin (tetraoctadecanoyl, n-C18:0) + H2O -> H+ + 1,2-dioctadecanoyl-sn-glycerol 3-phosphate + Phosphatidylglycerol (dioctadecanoyl, n-C18:0) in the periplasm. Cardiolipin hydrolase (periplasm, n-C18:0), no gene assigned.
- H2O + 1,2-dioctadecanoyl-sn-glycerol 3-phosphate -> 1,2-Diacyl-sn-glycerol (dioctadecanoyl, n-C18:0) + Phosphate in the periplasm. Phosphatidate phosphatase (periplasmic, n-C18:0), no gene assigned.
- 2 Phosphatidylglycerol (dioctadec-11-enoyl, n-C18:1) <-> Cardiolipin (tetraoctadec-11-enoyl, n-C18:1) + Glycerol in the periplasm. Cardiolipin synthase (periplasmic, n-C18:1), encoded by EEX22736_1.
- Cardiolipin (tetraoctadec-11-enoyl, n-C18:1) + H2O -> H+ + 1,2-dioctadec-11-enoyl-sn-glycerol 3-phosphate + Phosphatidylglycerol (dioctadec-11-enoyl, n-C18:1) in the periplasm. Cardiolipin hydrolase (periplasm, n-C18:1), no gene assigned.
- H2O + 1,2-dioctadec-11-enoyl-sn-glycerol 3-phosphate -> 1,2-Diacyl-sn-glycerol (dioctadec-11-enoyl, n-C18:1) + Phosphate in the periplasm. Phosphatidate phosphatase (periplasmic, n-C18:1), no gene assigned.
- H2O + 1,2-dioctadec-11-enoyl-sn-glycerol 3-phosphate -> 2-octadec-11-enoyl-sn-glycerol 3-phosphate + Octadecenoate (n-C18:1) in the periplasm. Phospholipase A1 (phosphatidate, n-C18:1) (periplasm), no gene assigned.
- H2O + Phosphatidylglycerophosphate (ditetradecanoyl, n-C14:0) -> Phosphatidylglycerol (ditetradecanoyl, n-C14:0) + Phosphate in the periplasm. Phosphatidylglycerol phosphate phosphatase (periplasm, n-C14:0), no gene assigned.
- H2O + Phosphatidylglycerophosphate (dihexadecanoyl, n-C16:0) -> Phosphatidylglycerol (dihexadecanoyl, n-C16:0) + Phosphate in the periplasm. Phosphatidylglycerol phosphate phosphatase (periplasm, n-C16:0) (EC 3.1.3.27), no gene assigned.
- H2O + Phosphatidylglycerophosphate (dihexadec-9-enoyl, n-C16:1) -> Phosphatidylglycerol (dihexadec-9-enoyl, n-C16:1) + Phosphate in the periplasm. Phosphatidylglycerol phosphate phosphatase (periplasm, n-C16:1) (EC 3.1.3.27), no gene assigned.
- H2O + Phosphatidylglycerophosphate (dioctadecanoyl, n-C18:0) -> Phosphatidylglycerol (dioctadecanoyl, n-C18:0) + Phosphate in the periplasm. Phosphatidylglycerol phosphate phosphatase (periplasm, n-C18:0) (EC 3.1.3.27), no gene assigned.
- H2O + Phosphatidylglycerophosphate (dioctadec-11-enoyl, n-C18:1) -> Phosphatidylglycerol (dioctadec-11-enoyl, n-C18:1) + Phosphate in the periplasm. Phosphatidylglycerol phosphate phosphatase (periplasm, n-C18:1) (EC 3.1.3.27), no gene assigned.
- H2O + Phosphatidylethanolamine (didodecanoyl, n-C12:0) -> 2-Acyl-sn-glycero-3-phosphoethanolamine (n-C12:0) + Dodecanoate (n-C12:0) + H+ in the periplasm. Phospholipase A1 (phosphatidylethanolamine, n-C12:0) (periplasm), no gene assigned.
- H2O + Phosphatidylethanolamine (ditetradecanoyl, n-C14:0) -> 2-Acyl-sn-glycero-3-phosphoethanolamine (n-C14:0) + H+ + Tetradecanoate (n-C14:0) in the periplasm. Phospholipase A1 (phosphatidylethanolamine, n-C14:0) (periplasm), no gene assigned.
- H2O + Phosphatidylethanolamine (dihexadecanoyl, n-C16:0) -> 2-Acyl-sn-glycero-3-phosphoethanolamine (n-C16:0) + H+ + Hexadecanoate (n-C16:0) in the periplasm. Phospholipase A1 (phosphatidylethanolamine, n-C16:0) (periplasm) (EC 3.1.1.32), no gene assigned.
- H2O + Phosphatidylethanolamine (dihexadec-9enoyl, n-C16:1) -> 2-Acyl-sn-glycero-3-phosphoethanolamine (n-C16:1) + H+ + Hexadecenoate (n-C16:1) in the periplasm. Phospholipase A1 (phosphatidylethanolamine, n-C16:1) (periplasm), no gene assigned.
- H2O + Phosphatidylethanolamine (dioctadec-11-enoyl, n-C18:1) -> 2-Acyl-sn-glycero-3-phosphoethanolamine (n-C18:1) + H+ + Octadecenoate (n-C18:1) in the periplasm. Phospholipase A1 (phosphatidylethanolamine, n-C18:1) (periplasm), no gene assigned.
- H2O + Phosphatidylethanolamine (dioctadecanoyl, n-C18:0) -> 1-Acyl-sn-glycero-3-phosphoethanolamine (n-C18:0) + H+ + Octadecanoate (n-C18:0) in the periplasm. Phospholipase A2 (phosphatidylethanolamine, n-C18:0) (periplasm), no gene assigned.
- 1-Acyl-sn-glycero-3-phosphoethanolamine (n-C18:0) + H2O -> Sn-Glycero-3-phosphoethanolamine + H+ + Octadecanoate (n-C18:0) in the periplasm. Lysophospholipase L1 (2-acylglycerophosphoethanolamine, n-C18:0) (periplasm), no gene assigned.